Pentose phosphate pathway in Escherichia coli
Subsystem of Escherichia coli str. K-12 substr. MG1655 (jmcamza/biotech-strains-gems), a genome-scale metabolic model of Escherichia coli. It holds 12 reactions and 15 genes.
The model file names no subsystems; reactions are grouped by the subsystem or pathway that their identifiers have in BiGG, VMH, KEGG or MetaCyc, so a group may be only a fragment of its pathway.

1. Glucose 6-phosphate dehydrogenase (G6PDH2r), EC 1.1.1.49
   D-Glucose 6-phosphate + NADP+ <-> 6-phospho-D-glucono-1,5-lactone + H+ + NADPH  (cytosol)
   Genes: NP_416366.1

2. 6-phosphogluconolactonase (PGL), EC 3.1.1.31
   6-phospho-D-glucono-1,5-lactone + H2O -> 6-Phospho-D-gluconate + H+  (cytosol)
   Genes: NP_415288.1

3. 6-phosphogluconate dehydratase (EDD), EC 4.2.1.12
   6-Phospho-D-gluconate -> 2-Dehydro-3-deoxy-D-gluconate 6-phosphate + H2O  (cytosol)
   Genes: NP_416365.1

4. 2-dehydro-3-deoxy-phosphogluconate aldolase (EDA), EC 4.1.2.55
   2-Dehydro-3-deoxy-D-gluconate 6-phosphate -> Glyceraldehyde 3-phosphate + Pyruvate  (cytosol)
   Genes: NP_416364.1

5. Transaldolase (TALA), EC 2.2.1.2
   Glyceraldehyde 3-phosphate + Sedoheptulose 7-phosphate <-> D-Erythrose 4-phosphate + D-Fructose 6-phosphate  (cytosol)
   Genes: NP_414549.1 or NP_416959.1

6. Sedoheptulose 1,7-bisphosphate D-glyceraldehyde-3-phosphate-lyase (FBA3), EC 4.1.2.13
   Sedoheptulose 1,7-bisphosphate <-> Dihydroxyacetone phosphate + D-Erythrose 4-phosphate  (cytosol)
   Genes: NP_417400.1

7. Transketolase (TKT2), EC 2.2.1.1
   D-Erythrose 4-phosphate + D-Xylulose 5-phosphate <-> D-Fructose 6-phosphate + Glyceraldehyde 3-phosphate  (cytosol)
   Genes: NP_416960.1 or YP_026188.1

8. Transketolase (TKT1), EC 2.2.1.1
   Alpha-D-Ribose 5-phosphate + D-Xylulose 5-phosphate <-> Glyceraldehyde 3-phosphate + Sedoheptulose 7-phosphate  (cytosol)
   Genes: NP_416960.1 or YP_026188.1

9. Phosphofructokinase (s7p) (PFK_3), EC 2.7.1.11
   ATP + Sedoheptulose 7-phosphate -> ADP + H+ + Sedoheptulose 1,7-bisphosphate  (cytosol)
   Genes: NP_418351.1

10. Phosphogluconate dehydrogenase (GND), EC 1.1.1.44
   6-Phospho-D-gluconate + NADP+ -> CO2 + NADPH + D-Ribulose 5-phosphate  (cytosol)
   Genes: NP_416533.1

11. Ribulose 5-phosphate 3-epimerase (RPE), EC 5.1.3.1
   D-Ribulose 5-phosphate <-> D-Xylulose 5-phosphate  (cytosol)
   Genes: NP_417845.1 or NP_418721.1

12. Ribose-5-phosphate isomerase (RPI), EC 5.3.1.6
   Alpha-D-Ribose 5-phosphate <-> D-Ribulose 5-phosphate  (cytosol)
   Genes: NP_417389.1 or NP_418514.1

Genes: NP_416364.1, NP_416365.1, NP_417400.1, NP_416366.1, NP_416533.1, NP_418351.1, NP_415288.1, NP_417845.1, NP_418721.1, NP_417389.1, NP_418514.1, NP_414549.1, NP_416959.1, NP_416960.1, YP_026188.1